One subsystem of BiGGr 562_15210, a genome-scale metabolic model of Escherichia coli (genome 562.15210): 275 reactions and 7 genes (part 1 of 2).

- meso-2,6-diaminopimelic acid dizwitterion [extracellular space] <=> meso-2,6-diaminopimelic acid dizwitterion [periplasm]. meso-2,6-Diaminoheptanedioate transport via diffusion (extracellular to periplasm), encoded by BDFIMMFB_03673 or BDFIMMFB_03018 or BDFIMMFB_02435 or BDFIMMFB_01546.
- trans-3-coumarate [extracellular space] <=> trans-3-coumarate [periplasm]. 3-hydroxycinnamic acid transport via diffusion (extracellular to periplasm), encoded by BDFIMMFB_03673 or BDFIMMFB_03018 or BDFIMMFB_02435 or BDFIMMFB_01546.
- 3-(3-hydroxyphenyl)propanoate [extracellular space] <=> 3-(3-hydroxyphenyl)propanoate [periplasm]. 3-(3-hydroxyphenyl)propionate transport via diffusion (extracellular to periplasm), encoded by BDFIMMFB_03018 or BDFIMMFB_02435 or BDFIMMFB_01546 or BDFIMMFB_03673.
- acetate [extracellular space] <=> acetate [periplasm]. Acetate transport via diffusion (extracellular to periplasm), encoded by BDFIMMFB_03673 or BDFIMMFB_03018 or BDFIMMFB_02435 or BDFIMMFB_01546.
- acetaldehyde [extracellular space] <=> acetaldehyde [periplasm]. acetaldehyde transport via diffusion (extracellular to periplasm), encoded by BDFIMMFB_03673 or BDFIMMFB_03018 or BDFIMMFB_02435 or BDFIMMFB_01546.
- N-acetyl-D-mannosamine [extracellular space] <=> N-acetyl-D-mannosamine [periplasm]. N-acetyl-D-mannosamine transport via diffusion (extracellular to periplasm), encoded by BDFIMMFB_01546 or BDFIMMFB_03673 or BDFIMMFB_03018 or BDFIMMFB_02435.
- N-Acetylmuramate [extracellular space] => N-Acetylmuramate [periplasm]. N-acetylmuramate transport via diffusion (extracellular to periplasm), encoded by BDFIMMFB_03673 or BDFIMMFB_03018 or BDFIMMFB_02435 or BDFIMMFB_01546.
- L-glutamate(1-) [extracellular space] <=> L-glutamate(1-) [periplasm]. L-glutamate transport via diffusion (extracellular to periplasm), encoded by BDFIMMFB_03673 or BDFIMMFB_03018 or BDFIMMFB_02435 or BDFIMMFB_01546.
- glycine [extracellular space] <=> glycine [periplasm]. Glycine transport via diffusion (extracellular to periplasm), encoded by BDFIMMFB_03673 or BDFIMMFB_03018 or BDFIMMFB_02435 or BDFIMMFB_01546.
- D-glyceraldehyde [extracellular space] <=> D-glyceraldehyde [periplasm]. Glyceraldehyde transport via diffusion (extracellular to periplasm), encoded by BDFIMMFB_03673 or BDFIMMFB_03018 or BDFIMMFB_02435 or BDFIMMFB_01546.
- glycine betaine [extracellular space] <=> glycine betaine [periplasm]. Glycine betaine transport via diffusion (extracellular to periplasm), encoded by BDFIMMFB_03673 or BDFIMMFB_03018 or BDFIMMFB_02435 or BDFIMMFB_01546.
- glycerol [extracellular space] <=> glycerol [periplasm]. glycerol transport via diffusion (extracellular to periplasm), encoded by BDFIMMFB_03673 or BDFIMMFB_03018 or BDFIMMFB_02435 or BDFIMMFB_01546.
- sn-glycerol 3-phosphate(2-) [extracellular space] <=> sn-glycerol 3-phosphate(2-) [periplasm]. Glycerol-3-phosphate transport via diffusion (extracellular to periplasm), encoded by BDFIMMFB_03673 or BDFIMMFB_03018 or BDFIMMFB_02435 or BDFIMMFB_01546.
- glycolate [extracellular space] <=> glycolate [periplasm]. glycolate transport via diffusion (extracellular to periplasm), encoded by BDFIMMFB_03673 or BDFIMMFB_03018 or BDFIMMFB_02435 or BDFIMMFB_01546.
- GTP(4-) [extracellular space] <=> GTP(4-) [periplasm]. GTP transport via diffusion (extracellular to periplasm), encoded by BDFIMMFB_02435 or BDFIMMFB_01546 or BDFIMMFB_03673 or BDFIMMFB_03018.
- hydron [extracellular space] <=> hydron [periplasm]. proton transport via diffusion (extracellular to periplasm), encoded by BDFIMMFB_03673 or BDFIMMFB_03018 or BDFIMMFB_02435 or BDFIMMFB_01546.
- dihydrogen [extracellular space] <=> dihydrogen [periplasm]. hydrogen transport via diffusion (extracellular to periplasm), encoded by BDFIMMFB_03673 or BDFIMMFB_03018 or BDFIMMFB_02435 or BDFIMMFB_01546.
- water [extracellular space] <=> water [periplasm]. H2O transport via diffusion (extracellular to periplasm), encoded by BDFIMMFB_02571 or BDFIMMFB_02997 or BDFIMMFB_01546 or BDFIMMFB_03673 or BDFIMMFB_02435 or BDFIMMFB_03018.
- cadaverine(2+) [extracellular space] <=> cadaverine(2+) [periplasm]. 1,5-Diaminopentane transport via diffusion (extracellular to periplasm), encoded by BDFIMMFB_03673 or BDFIMMFB_03018 or BDFIMMFB_02435 or BDFIMMFB_01546.
- (S)-propane-1,2-diol [extracellular space] <=> (S)-propane-1,2-diol [periplasm]. (S)-Propane-1,2-diol transport via diffusion (extracellular to periplasm), encoded by BDFIMMFB_03673 or BDFIMMFB_03018 or BDFIMMFB_02435 or BDFIMMFB_01546.
- 2-dehydro-3-deoxy-D-gluconate [extracellular space] <=> 2-dehydro-3-deoxy-D-gluconate [periplasm]. 2-dehydro-3-deoxy-D-gluconate transport via diffusion (extracellular to periplasm), encoded by BDFIMMFB_03673 or BDFIMMFB_03018 or BDFIMMFB_02435 or BDFIMMFB_01546.
- aldehydo-D-galacturonate [extracellular space] <=> aldehydo-D-galacturonate [periplasm]. D-galacturonate transport via diffusion (extracellular to periplasm), encoded by BDFIMMFB_03673 or BDFIMMFB_03018 or BDFIMMFB_02435 or BDFIMMFB_01546.
- alpha-D-galactose [extracellular space] <=> alpha-D-galactose [periplasm]. D-galactose transport via diffusion (extracellular to periplasm), encoded by BDFIMMFB_03673 or BDFIMMFB_03018 or BDFIMMFB_02435 or BDFIMMFB_01546.
- galactarate(2-) [extracellular space] <=> galactarate(2-) [periplasm]. D-galactarte transport via diffusion (extracellular to periplasm), encoded by BDFIMMFB_03673 or BDFIMMFB_03018 or BDFIMMFB_02435 or BDFIMMFB_01546.
- D-galactonate [extracellular space] <=> D-galactonate [periplasm]. D-galactonate transport via diffusion (extracellular to periplasm), encoded by BDFIMMFB_03673 or BDFIMMFB_03018 or BDFIMMFB_02435 or BDFIMMFB_01546.
- galactitol [extracellular space] <=> galactitol [periplasm]. Galactitol transport via diffusion (extracellular to periplasm), encoded by BDFIMMFB_03673 or BDFIMMFB_03018 or BDFIMMFB_02435 or BDFIMMFB_01546.
- 2-ammonio-2-deoxy-D-glucopyranose [extracellular space] <=> 2-ammonio-2-deoxy-D-glucopyranose [periplasm]. D-glucosamine transport via diffusion (extracellular to periplasm), encoded by BDFIMMFB_03673 or BDFIMMFB_03018 or BDFIMMFB_02435 or BDFIMMFB_01546.
- 4-(trimethylammonio)butanoate [extracellular space] <=> 4-(trimethylammonio)butanoate [periplasm]. gamma-butyrobetaine transport via diffusion (extracellular to periplasm), encoded by BDFIMMFB_03673 or BDFIMMFB_03018 or BDFIMMFB_02435 or BDFIMMFB_01546.
- 3H-indole [extracellular space] <=> 3H-indole [periplasm]. Indole transport via diffusion (extracellular to periplasm), encoded by BDFIMMFB_03673 or BDFIMMFB_03018 or BDFIMMFB_02435 or BDFIMMFB_01546.
- (S)-lactate [extracellular space] <=> (S)-lactate [periplasm]. L-lactate transport via diffusion (extracellular to periplasm), encoded by BDFIMMFB_03018 or BDFIMMFB_02435 or BDFIMMFB_01546 or BDFIMMFB_03673.
- L-histidine zwitterion [extracellular space] <=> L-histidine zwitterion [periplasm]. L-histidine transport via diffusion (extracellular to periplasm), encoded by BDFIMMFB_03673 or BDFIMMFB_03018 or BDFIMMFB_02435 or BDFIMMFB_01546.
- hexanoate [extracellular space] <=> hexanoate [periplasm]. Hexanoate transport via diffusion (extracellular to periplasm), encoded by BDFIMMFB_03673 or BDFIMMFB_03018 or BDFIMMFB_02435 or BDFIMMFB_01546.
- hypoxanthine [extracellular space] <=> hypoxanthine [periplasm]. Hypoxanthine transport via diffusion (extracellular to periplasm), encoded by BDFIMMFB_01546 or BDFIMMFB_03673 or BDFIMMFB_03018 or BDFIMMFB_02435.
- L-idonate [extracellular space] <=> L-idonate [periplasm]. L-idonate transport via diffusion (extracellular to periplasm), encoded by BDFIMMFB_03673 or BDFIMMFB_03018 or BDFIMMFB_02435 or BDFIMMFB_01546.
- L-isoleucine zwitterion [extracellular space] <=> L-isoleucine zwitterion [periplasm]. L-isoleucine transport via diffusion (extracellular to periplasm), encoded by BDFIMMFB_03673 or BDFIMMFB_03018 or BDFIMMFB_02435 or BDFIMMFB_01546.
- myo-inositol [extracellular space] <=> myo-inositol [periplasm]. inositol transport via diffusion (extracellular to periplasm), encoded by BDFIMMFB_03673 or BDFIMMFB_03018 or BDFIMMFB_02435 or BDFIMMFB_01546.
- potassium(1+) [extracellular space] <=> potassium(1+) [periplasm]. potassium transport via diffusion (extracellular to periplasm), encoded by BDFIMMFB_03673 or BDFIMMFB_03018 or BDFIMMFB_02435 or BDFIMMFB_01546.
- D-glucarate(2-) [extracellular space] <=> D-glucarate(2-) [periplasm]. D-glucarate transport via diffusion (extracellular to periplasm), encoded by BDFIMMFB_03673 or BDFIMMFB_03018 or BDFIMMFB_02435 or BDFIMMFB_01546.
- D-gluconate [extracellular space] <=> D-gluconate [periplasm]. D-gluconate transport via diffusion (extracellular to periplasm), encoded by BDFIMMFB_03673 or BDFIMMFB_03018 or BDFIMMFB_02435 or BDFIMMFB_01546.
- D-glucopyranuronate [extracellular space] <=> D-glucopyranuronate [periplasm]. D-glucuronat transport via diffusion (extracellular to periplasm), encoded by BDFIMMFB_03673 or BDFIMMFB_03018 or BDFIMMFB_02435 or BDFIMMFB_01546.
- L-glutamine [extracellular space] <=> L-glutamine [periplasm]. L-glutamine transport via diffusion (extracellular to periplasm), encoded by BDFIMMFB_03018 or BDFIMMFB_02435 or BDFIMMFB_01546 or BDFIMMFB_03673.
- dioxygen [extracellular space] <=> dioxygen [periplasm]. oxygen transport via diffusion (extracellular to periplasm), encoded by BDFIMMFB_03673 or BDFIMMFB_03018 or BDFIMMFB_02435 or BDFIMMFB_01546.
- octanoate [extracellular space] <=> octanoate [periplasm]. Octanoate transport via diffusion (extracellular to periplasm), encoded by BDFIMMFB_03673 or BDFIMMFB_03018 or BDFIMMFB_02435 or BDFIMMFB_01546.
- (R)-lactate [extracellular space] <=> (R)-lactate [periplasm]. D-lactate transport via diffusion (extracellular to periplasm), encoded by BDFIMMFB_03673 or BDFIMMFB_03018 or BDFIMMFB_02435 or BDFIMMFB_01546.
- L-ornithinium(1+) [extracellular space] <=> L-ornithinium(1+) [periplasm]. ornithine transport via diffusion (extracellular to periplasm), encoded by BDFIMMFB_03673 or BDFIMMFB_03018 or BDFIMMFB_02435 or BDFIMMFB_01546.
- fructosyllysine(1+) [extracellular space] <=> fructosyllysine(1+) [periplasm]. fructoselysine transporter via diffusion (extracellular), encoded by BDFIMMFB_03673 or BDFIMMFB_03018 or BDFIMMFB_02435 or BDFIMMFB_01546.
- L-aspartate(1-) [extracellular space] <=> L-aspartate(1-) [periplasm]. L-aspartate transport via diffusion (extracellular to periplasm), encoded by BDFIMMFB_03673 or BDFIMMFB_03018 or BDFIMMFB_02435 or BDFIMMFB_01546.
- L-phenylalanine zwitterion [extracellular space] <=> L-phenylalanine zwitterion [periplasm]. L-phenylalanine transport via diffusion (extracellular to periplasm), encoded by BDFIMMFB_03673 or BDFIMMFB_03018 or BDFIMMFB_02435 or BDFIMMFB_01546.
- hydrogenphosphate [extracellular space] <=> hydrogenphosphate [periplasm]. phosphate transport via diffusion (extracellular to periplasm), encoded by BDFIMMFB_03673 or BDFIMMFB_03018 or BDFIMMFB_02435 or BDFIMMFB_01546.
- L-rhamnopyranose [extracellular space] <=> L-rhamnopyranose [periplasm]. L-rhamnose transport via diffusion (extracellular to periplasm), encoded by BDFIMMFB_03673 or BDFIMMFB_01546 or BDFIMMFB_03018 or BDFIMMFB_02435.
- lactose [extracellular space] <=> lactose [periplasm]. Lactose transport via diffusion (extracellular to periplasm), encoded by BDFIMMFB_03673 or BDFIMMFB_03018 or BDFIMMFB_02435 or BDFIMMFB_01546.
- L-leucine zwitterion [extracellular space] <=> L-leucine zwitterion [periplasm]. L-leucine transport via diffusion (extracellular to periplasm), encoded by BDFIMMFB_03673 or BDFIMMFB_03018 or BDFIMMFB_02435 or BDFIMMFB_01546.
- L-lysinium(1+) [extracellular space] <=> L-lysinium(1+) [periplasm]. L-lysine transport via diffusion (extracellular to periplasm), encoded by BDFIMMFB_03673 or BDFIMMFB_03018 or BDFIMMFB_02435 or BDFIMMFB_01546.
- L-lyxopyranose [extracellular space] <=> L-lyxopyranose [periplasm]. L-Lyxose transport via diffusion (extracellular to periplasm), encoded by BDFIMMFB_03673 or BDFIMMFB_03018 or BDFIMMFB_02435 or BDFIMMFB_01546.
- D-mannopyranose [extracellular space] <=> D-mannopyranose [periplasm]. D-mannose transport via diffusion (extracellular to periplasm), encoded by BDFIMMFB_03673 or BDFIMMFB_03018 or BDFIMMFB_02435 or BDFIMMFB_01546.
- alpha-D-mannose 6-phosphate(2-) [extracellular space] <=> alpha-D-mannose 6-phosphate(2-) [periplasm]. Mannose 6-phosphate transport via diffusion (extracellular to periplasm), encoded by BDFIMMFB_01546 or BDFIMMFB_03673 or BDFIMMFB_03018 or BDFIMMFB_02435.
- melibiose [extracellular space] <=> melibiose [periplasm]. melibiose transport via diffusion (extracellular to periplasm), encoded by BDFIMMFB_03673 or BDFIMMFB_03018 or BDFIMMFB_02435 or BDFIMMFB_01546.
- dimethyl sulfoxide [extracellular space] <=> dimethyl sulfoxide [periplasm]. Dimethyl sulfoxide transport via diffusion (extracellular to periplasm), encoded by BDFIMMFB_03673 or BDFIMMFB_03018 or BDFIMMFB_02435 or BDFIMMFB_01546.
- beta-D-fructofuranose [extracellular space] <=> beta-D-fructofuranose [periplasm]. D-fructose transport via diffusion (extracellular to periplasm), encoded by BDFIMMFB_03673 or BDFIMMFB_03018 or BDFIMMFB_02435 or BDFIMMFB_01546.
- alpha-L-fucose [extracellular space] <=> alpha-L-fucose [periplasm]. L-fucose transport via diffusion (extracellular to periplasm), encoded by BDFIMMFB_03673 or BDFIMMFB_03018 or BDFIMMFB_02435 or BDFIMMFB_01546.
- fumarate(2-) [extracellular space] <=> fumarate(2-) [periplasm]. Fumarate transport via diffusion (extracellular to periplasm), encoded by BDFIMMFB_03673 or BDFIMMFB_03018 or BDFIMMFB_02435 or BDFIMMFB_01546.
- iron(2+) [extracellular space] <=> iron(2+) [periplasm]. iron (II) transport via diffusion (extracellular to periplasm), encoded by BDFIMMFB_02435 or BDFIMMFB_01546 or BDFIMMFB_03673 or BDFIMMFB_03018.
- NMN(-) [extracellular space] <=> NMN(-) [periplasm]. NMN transport via diffusion (extracellular to periplasm), encoded by BDFIMMFB_03673 or BDFIMMFB_03018 or BDFIMMFB_02435 or BDFIMMFB_01546.
- nitrite [extracellular space] <=> nitrite [periplasm]. nitrite transport via diffusion (extracellular to periplasm), encoded by BDFIMMFB_03673 or BDFIMMFB_03018 or BDFIMMFB_02435 or BDFIMMFB_01546.
- 2',3'-cyclic AMP(1-) [extracellular space] <=> 2',3'-cyclic AMP(1-) [periplasm]. 23cAMP transport via diffusion (extracellular to periplasm), encoded by BDFIMMFB_03673 or BDFIMMFB_03018 or BDFIMMFB_02435 or BDFIMMFB_01546.
- 2',3'-cyclic CMP(1-) [extracellular space] <=> 2',3'-cyclic CMP(1-) [periplasm]. 23cCMP transport via diffusion (extracellular to periplasm), encoded by BDFIMMFB_03673 or BDFIMMFB_03018 or BDFIMMFB_02435 or BDFIMMFB_01546.
- 2',3'-cyclic UMP(1-) [extracellular space] <=> 2',3'-cyclic UMP(1-) [periplasm]. 23cUMP transport via diffusion (extracellular to periplasm), encoded by BDFIMMFB_03673 or BDFIMMFB_03018 or BDFIMMFB_02435 or BDFIMMFB_01546.
- 2',3'-cyclic GMP(1-) [extracellular space] <=> 2',3'-cyclic GMP(1-) [periplasm]. 23cGMP transport via diffusion (extracellular to periplasm), encoded by BDFIMMFB_03673 or BDFIMMFB_03018 or BDFIMMFB_02435 or BDFIMMFB_01546.
- 3'-AMP(2-) [extracellular space] <=> 3'-AMP(2-) [periplasm]. 3AMP transport via diffusion (extracellular to periplasm), encoded by BDFIMMFB_03673 or BDFIMMFB_03018 or BDFIMMFB_02435 or BDFIMMFB_01546.
- 3'-CMP(2-) [extracellular space] <=> 3'-CMP(2-) [periplasm]. 3CMP transport via diffusion (extracellular to periplasm), encoded by BDFIMMFB_03673 or BDFIMMFB_03018 or BDFIMMFB_02435 or BDFIMMFB_01546.
- GDP(3-) [extracellular space] <=> GDP(3-) [periplasm]. GDP transport via diffusion (extracellular to periplasm), encoded by BDFIMMFB_03018 or BDFIMMFB_02435 or BDFIMMFB_01546 or BDFIMMFB_03673.
- trimethylammonium [extracellular space] <=> trimethylammonium [periplasm]. Trimethylamine transport via diffusion (extracellular to periplasm), encoded by BDFIMMFB_03673 or BDFIMMFB_03018 or BDFIMMFB_02435 or BDFIMMFB_01546.
- trimethylamine N-oxide [extracellular space] <=> trimethylamine N-oxide [periplasm]. Trimethylamine N-oxide transport via diffusion (extracellular to periplasm), encoded by BDFIMMFB_03673 or BDFIMMFB_03018 or BDFIMMFB_02435 or BDFIMMFB_01546.
- alpha,alpha-trehalose [extracellular space] <=> alpha,alpha-trehalose [periplasm]. trehalose transport via diffusion (extracellular to periplasm), encoded by BDFIMMFB_03673 or BDFIMMFB_03018 or BDFIMMFB_02435 or BDFIMMFB_01546.
- L-tryptophan zwitterion [extracellular space] <=> L-tryptophan zwitterion [periplasm]. L-tryptophan transport via diffusion (extracellular to periplasm), encoded by BDFIMMFB_03673 or BDFIMMFB_03018 or BDFIMMFB_02435 or BDFIMMFB_01546.
- (R)-pantothenate [extracellular space] <=> (R)-pantothenate [periplasm]. Pantothenate transport via diffusion (extracellular to periplasm), encoded by BDFIMMFB_03673 or BDFIMMFB_03018 or BDFIMMFB_02435 or BDFIMMFB_01546.
- Thiosulfate [extracellular space] <=> Thiosulfate [periplasm]. Thiosulfate transport via diffusion (extracellular to periplasm), encoded by BDFIMMFB_03673 or BDFIMMFB_03018 or BDFIMMFB_02435 or BDFIMMFB_01546.
- L-tyrosine [extracellular space] <=> L-tyrosine [periplasm]. L-tyrosine transport via diffusion (extracellular to periplasm), encoded by BDFIMMFB_03673 or BDFIMMFB_03018 or BDFIMMFB_02435 or BDFIMMFB_01546.
- uracil [extracellular space] <=> uracil [periplasm]. uracil transport via diffusion (extracellular to periplasm), encoded by BDFIMMFB_03673 or BDFIMMFB_03018 or BDFIMMFB_02435 or BDFIMMFB_01546.
- carbamimidic acid [extracellular space] <=> carbamimidic acid [periplasm]. Urea transport via diffusion (extracellular to periplasm), encoded by BDFIMMFB_03673 or BDFIMMFB_03018 or BDFIMMFB_02435 or BDFIMMFB_01546.
- ethanesulfonate [extracellular space] <=> ethanesulfonate [periplasm]. ethanesulfonate transport via diffusion (extracellular to periplasm), encoded by BDFIMMFB_03673 or BDFIMMFB_03018 or BDFIMMFB_02435 or BDFIMMFB_01546.
- butane-1-sulfonate [extracellular space] <=> butane-1-sulfonate [periplasm]. butanesulfonate transport via diffusion (extracellular to periplasm), encoded by BDFIMMFB_03673 or BDFIMMFB_03018 or BDFIMMFB_02435 or BDFIMMFB_01546.
- (R)-lipoic acid [extracellular space] <=> (R)-lipoic acid [periplasm]. lipoate transport via diffusion (extracellular to periplasm), encoded by BDFIMMFB_02435 or BDFIMMFB_01546 or BDFIMMFB_03018 or BDFIMMFB_03673.
- L-valine zwitterion [extracellular space] <=> L-valine zwitterion [periplasm]. L-valine transport via diffusion (extracellular to periplasm), encoded by BDFIMMFB_03673 or BDFIMMFB_03018 or BDFIMMFB_02435 or BDFIMMFB_01546.
- 7H-xanthine [extracellular space] <=> 7H-xanthine [periplasm]. xanthine transport via diffusion (extracellular to periplasm), encoded by BDFIMMFB_03673 or BDFIMMFB_03018 or BDFIMMFB_02435 or BDFIMMFB_01546.
- D-xylopyranose [extracellular space] <=> D-xylopyranose [periplasm]. D-xylose transport via diffusion (extracellular to periplasm), encoded by BDFIMMFB_03673 or BDFIMMFB_03018 or BDFIMMFB_02435 or BDFIMMFB_01546.
- 3-phenylpropionate [extracellular space] <=> 3-phenylpropionate [periplasm]. 3-phenylpropionate transport via diffusion (extracellular to periplasm), encoded by BDFIMMFB_03673 or BDFIMMFB_03018 or BDFIMMFB_02435 or BDFIMMFB_01546.
- gamma-aminobutyric acid [extracellular space] <=> gamma-aminobutyric acid [periplasm]. 4-aminobutyrate transport via diffusion (extracellular to periplasm), encoded by BDFIMMFB_03673 or BDFIMMFB_03018 or BDFIMMFB_02435 or BDFIMMFB_01546.
- hydrogenphosphite [extracellular space] <=> hydrogenphosphite [periplasm]. Phosphonate transport via diffusion (extracellular to periplasm), encoded by BDFIMMFB_03673 or BDFIMMFB_03018 or BDFIMMFB_02435 or BDFIMMFB_01546.
- beta-D-galactose [extracellular space] <=> beta-D-galactose [periplasm]. beta D-galactose transport via diffusion (extracellular to periplasm), encoded by BDFIMMFB_01546 or BDFIMMFB_03673 or BDFIMMFB_03018 or BDFIMMFB_02435.
- 1,4-butanediammonium [extracellular space] <=> 1,4-butanediammonium [periplasm]. putrescine transport via diffusion (extracellular to periplasm), encoded by BDFIMMFB_03673 or BDFIMMFB_03018 or BDFIMMFB_02435 or BDFIMMFB_01546.
- pyruvate [extracellular space] <=> pyruvate [periplasm]. pyruvate transport via diffusion (extracellular to periplasm), encoded by BDFIMMFB_03673 or BDFIMMFB_03018 or BDFIMMFB_02435 or BDFIMMFB_01546.
- sulfonatoacetate [extracellular space] <=> sulfonatoacetate [periplasm]. sulfoaceate transport via diffusion (extracellular to periplasm), encoded by BDFIMMFB_02435 or BDFIMMFB_01546 or BDFIMMFB_03673 or BDFIMMFB_03018.
- D-serine [extracellular space] <=> D-serine [periplasm]. D-serine transport via diffusion (extracellular to periplasm), encoded by BDFIMMFB_03673 or BDFIMMFB_03018 or BDFIMMFB_02435 or BDFIMMFB_01546.
- L-serine [extracellular space] <=> L-serine [periplasm]. L-serine transport via diffusion (extracellular to periplasm), encoded by BDFIMMFB_03673 or BDFIMMFB_03018 or BDFIMMFB_02435 or BDFIMMFB_01546.
- nitric oxide [extracellular space] <=> nitric oxide [periplasm]. nitric oxide transport via diffusion (extracellular to periplasm), encoded by BDFIMMFB_03673 or BDFIMMFB_03018 or BDFIMMFB_02435 or BDFIMMFB_01546.
- dinitrogen oxide [extracellular space] <=> dinitrogen oxide [periplasm]. nitrious oxide transport via diffusion (extracellular to periplasm), encoded by BDFIMMFB_03673 or BDFIMMFB_03018 or BDFIMMFB_02435 or BDFIMMFB_01546.
- 2-phenylethanaminium [extracellular space] <=> 2-phenylethanaminium [periplasm]. phenethylamine transport via diffusion (extracellular to periplasm), encoded by BDFIMMFB_03673 or BDFIMMFB_03018 or BDFIMMFB_02435 or BDFIMMFB_01546.
- phenylacetaldehyde [extracellular space] <=> phenylacetaldehyde [periplasm]. phenethylacetaldehyde transport via diffusion (extracellular to periplasm), encoded by BDFIMMFB_03673 or BDFIMMFB_03018 or BDFIMMFB_02435 or BDFIMMFB_01546.
- N-acetyl-alpha-D-galactosamine 1-phosphate(2-) [extracellular space] <=> N-acetyl-alpha-D-galactosamine 1-phosphate(2-) [periplasm]. N-acetyl-D-galactosamine 1-phosphate transport via diffusion (extracellular to periplasm), encoded by BDFIMMFB_03673 or BDFIMMFB_03018 or BDFIMMFB_02435 or BDFIMMFB_01546.
- N-acetyl-alpha-D-galactosamine [extracellular space] <=> N-acetyl-alpha-D-galactosamine [periplasm]. N-acetyl-D-galactosamine transport via diffusion (extracellular to periplasm), encoded by BDFIMMFB_03673 or BDFIMMFB_03018 or BDFIMMFB_02435 or BDFIMMFB_01546.
- 1-phosphonato-alpha-D-glucuronate(3-) [extracellular space] <=> 1-phosphonato-alpha-D-glucuronate(3-) [periplasm]. D-glucuronate 1-phosphate transport via diffusion (extracellular to periplasm), encoded by BDFIMMFB_03673 or BDFIMMFB_03018 or BDFIMMFB_02435 or BDFIMMFB_01546.
- UDP-alpha-D-glucuronate(3-) [extracellular space] <=> UDP-alpha-D-glucuronate(3-) [periplasm]. UDP-D-glucuronate transport via diffusion (extracellular to periplasm), encoded by BDFIMMFB_03673 or BDFIMMFB_03018 or BDFIMMFB_02435 or BDFIMMFB_01546.
- isethionate [extracellular space] <=> isethionate [periplasm]. isethionate transport via diffusion (extracellular to periplasm), encoded by BDFIMMFB_03673 or BDFIMMFB_03018 or BDFIMMFB_02435 or BDFIMMFB_01546.
- UDP-alpha-D-glucose(2-) [extracellular space] <=> UDP-alpha-D-glucose(2-) [periplasm]. UDPglucose transport via diffusion (extracellular to periplasm), encoded by BDFIMMFB_03673 or BDFIMMFB_03018 or BDFIMMFB_02435 or BDFIMMFB_01546.
- UDP-alpha-D-galactose(2-) [extracellular space] <=> UDP-alpha-D-galactose(2-) [periplasm]. UDPgalactose transport via diffusion (extracellular to periplasm), encoded by BDFIMMFB_03018 or BDFIMMFB_02435 or BDFIMMFB_01546 or BDFIMMFB_03673.
- N-acetyl-alpha-D-glucosamine 1-phosphate(2-) [extracellular space] <=> N-acetyl-alpha-D-glucosamine 1-phosphate(2-) [periplasm]. N-acetyl-D-glucosamine 1-phosphate transport via diffusion (extracellular to periplasm), encoded by BDFIMMFB_03673 or BDFIMMFB_03018 or BDFIMMFB_02435 or BDFIMMFB_01546.
- UDP-N-acetyl-alpha-D-glucosamine(2-) [extracellular space] <=> UDP-N-acetyl-alpha-D-glucosamine(2-) [periplasm]. UDP-N-acetyl-D-glucosamine transport via diffusion (extracellular to periplasm), encoded by BDFIMMFB_03673 or BDFIMMFB_03018 or BDFIMMFB_02435 or BDFIMMFB_01546.
- UDP-N-acetyl-alpha-D-galactosamine(2-) [extracellular space] <=> UDP-N-acetyl-alpha-D-galactosamine(2-) [periplasm]. UDP-N-acetyl-D-galactosamine transport via diffusion (extracellular to periplasm), encoded by BDFIMMFB_03673 or BDFIMMFB_03018 or BDFIMMFB_02435 or BDFIMMFB_01546.
- hydrogen cyanide [extracellular space] <=> hydrogen cyanide [periplasm]. Cyanide transport via diffusion (extracellular to periplasm), encoded by BDFIMMFB_03673 or BDFIMMFB_03018 or BDFIMMFB_02435 or BDFIMMFB_01546.
- sulfite [extracellular space] <=> sulfite [periplasm]. sulfite transport via diffusion (extracellular to periplasm), encoded by BDFIMMFB_03673 or BDFIMMFB_03018 or BDFIMMFB_02435 or BDFIMMFB_01546.
- thiocyanate [extracellular space] <=> thiocyanate [periplasm]. Thiocyanate transport via diffusion (extracellular to periplasm), encoded by BDFIMMFB_03673 or BDFIMMFB_03018 or BDFIMMFB_02435 or BDFIMMFB_01546.
- L-methionine (S)-S-oxide [extracellular space] <=> L-methionine (S)-S-oxide [periplasm]. L-methionine S-oxide diffusion (extracellular), encoded by BDFIMMFB_03673 or BDFIMMFB_03018 or BDFIMMFB_02435 or BDFIMMFB_01546.
- L-methionine (R)-S-oxide [extracellular space] <=> L-methionine (R)-S-oxide [periplasm]. L-methionine R-oxide diffusion (extracellular), encoded by BDFIMMFB_03673 or BDFIMMFB_03018 or BDFIMMFB_02435 or BDFIMMFB_01546.
- 3'-UMP(2-) [extracellular space] <=> 3'-UMP(2-) [periplasm]. 3UMP transport via diffusion (extracellular to periplasm), encoded by BDFIMMFB_03673 or BDFIMMFB_03018 or BDFIMMFB_02435 or BDFIMMFB_01546.
- methanesulfonate [extracellular space] <=> methanesulfonate [periplasm]. methanesulfonate transport via diffusion (extracellular to periplasm), encoded by BDFIMMFB_03673 or BDFIMMFB_03018 or BDFIMMFB_02435 or BDFIMMFB_01546.
- guanosine 3'-monophosphate(2-) [extracellular space] <=> guanosine 3'-monophosphate(2-) [periplasm]. 3GMP transport via diffusion (extracellular to periplasm), encoded by BDFIMMFB_03673 or BDFIMMFB_03018 or BDFIMMFB_02435 or BDFIMMFB_01546.
- sulfate [extracellular space] <=> sulfate [periplasm]. sulfate transport via diffusion (extracellular to periplasm), encoded by BDFIMMFB_03673 or BDFIMMFB_03018 or BDFIMMFB_02435 or BDFIMMFB_01546.
- dopaminium(1+) [extracellular space] <=> dopaminium(1+) [periplasm]. dopamine transport via diffusion (extracellular to periplasm), encoded by BDFIMMFB_03673 or BDFIMMFB_03018 or BDFIMMFB_02435 or BDFIMMFB_01546.
- (4-hydroxyphenyl)acetaldehyde [extracellular space] <=> (4-hydroxyphenyl)acetaldehyde [periplasm]. 4-hydroxyphenylacetaldehyde transport via diffusion (extracellular to periplasm), encoded by BDFIMMFB_03673 or BDFIMMFB_03018 or BDFIMMFB_02435 or BDFIMMFB_01546.
- spermidine(3+) [extracellular space] <=> spermidine(3+) [periplasm]. spermidine transport via diffusion (extracellular to periplasm), encoded by BDFIMMFB_01546 or BDFIMMFB_03673 or BDFIMMFB_03018 or BDFIMMFB_02435.
- ethanolaminium(1+) [extracellular space] <=> ethanolaminium(1+) [periplasm]. ethanolamine transport via diffusion (extracellular), encoded by BDFIMMFB_03673 or BDFIMMFB_03018 or BDFIMMFB_02435 or BDFIMMFB_01546.
- sn-glycero-3-phosphoserine(1-) [extracellular space] <=> sn-glycero-3-phosphoserine(1-) [periplasm]. glycerophosphserine transport via diffusion (extracellular to periplasm), encoded by BDFIMMFB_03673 or BDFIMMFB_03018 or BDFIMMFB_02435 or BDFIMMFB_01546.
- succinate(2-) [extracellular space] <=> succinate(2-) [periplasm]. succinate transport via diffusion (extracellular to periplasm), encoded by BDFIMMFB_03673 or BDFIMMFB_03018 or BDFIMMFB_02435 or BDFIMMFB_01546.
- sucrose [extracellular space] <=> sucrose [periplasm]. sucrose transport transport via diffusion (extracellular to periplasm), encoded by BDFIMMFB_03673 or BDFIMMFB_03018 or BDFIMMFB_02435 or BDFIMMFB_01546.
- glycerol 2-phosphate(2-) [extracellular space] <=> glycerol 2-phosphate(2-) [periplasm]. Glycerol-2-phosphate transport via diffusion (extracellular to periplasm), encoded by BDFIMMFB_03673 or BDFIMMFB_03018 or BDFIMMFB_02435 or BDFIMMFB_01546.
- O-phosphonato-L-serine(2-) [extracellular space] <=> O-phosphonato-L-serine(2-) [periplasm]. phospho-L-serine transport via diffusion (extracellular to periplasm), encoded by BDFIMMFB_03673 or BDFIMMFB_03018 or BDFIMMFB_02435 or BDFIMMFB_01546.
- L-tartrate(2-) [extracellular space] <=> L-tartrate(2-) [periplasm]. Tartrate transport via diffusion (extracellular to periplasm), encoded by BDFIMMFB_03673 or BDFIMMFB_03018 or BDFIMMFB_02435 or BDFIMMFB_01546.
- D-ribofuranose 5-phosphate(2-) [extracellular space] <=> D-ribofuranose 5-phosphate(2-) [periplasm]. Ribose 5-phosphate transport via diffusion (extracellular to periplasm), encoded by BDFIMMFB_03673 or BDFIMMFB_03018 or BDFIMMFB_02435 or BDFIMMFB_01546.
- O-phosphonato-L-threonine(2-) [extracellular space] <=> O-phosphonato-L-threonine(2-) [periplasm]. phospho-L-threonine transport via diffusion (extracellular to periplasm), encoded by BDFIMMFB_03673 or BDFIMMFB_03018 or BDFIMMFB_02435 or BDFIMMFB_01546.
- O(4)-phosphonatotyrosine(2-) [extracellular space] <=> O(4)-phosphonatotyrosine(2-) [periplasm]. phopho-L-tyrosine transport via diffusion (extracellular to periplasm), encoded by BDFIMMFB_03673 or BDFIMMFB_03018 or BDFIMMFB_02435 or BDFIMMFB_01546.
- taurine [extracellular space] <=> taurine [periplasm]. taurine transport via diffusion (extracellular to periplasm), encoded by BDFIMMFB_03673 or BDFIMMFB_03018 or BDFIMMFB_02435 or BDFIMMFB_01546.
- L-threonine zwitterion [extracellular space] <=> L-threonine zwitterion [periplasm]. L-threonine transport via diffusion (extracellular to periplasm), encoded by BDFIMMFB_03673 or BDFIMMFB_03018 or BDFIMMFB_02435 or BDFIMMFB_01546.
- thymidine [extracellular space] <=> thymidine [periplasm]. thymidine transport via diffusion (extracellular to periplasm), encoded by BDFIMMFB_03673 or BDFIMMFB_03018 or BDFIMMFB_02435 or BDFIMMFB_01546.
- citrate(3-) [extracellular space] <=> citrate(3-) [periplasm]. citrate transport via diffusion (extracellular to periplasm), encoded by BDFIMMFB_03673 or BDFIMMFB_03018 or BDFIMMFB_02435 or BDFIMMFB_01546.
- N-acetyl-D-glucosamine [extracellular space] <=> N-acetyl-D-glucosamine [periplasm]. N-Acetyl-D-glucosamine transport via diffusion (extracellular to periplasm), encoded by BDFIMMFB_03673 or BDFIMMFB_03018 or BDFIMMFB_02435 or BDFIMMFB_01546.
- D-Methionine [extracellular space] <=> D-Methionine [periplasm]. D-methionine transport via diffusion (extracellular to periplasm), encoded by BDFIMMFB_03673 or BDFIMMFB_03018 or BDFIMMFB_02435 or BDFIMMFB_01546.
- L-methionine [extracellular space] <=> L-methionine [periplasm]. L-methionine transport via diffusion (extracellular to periplasm), encoded by BDFIMMFB_03673 or BDFIMMFB_03018 or BDFIMMFB_02435 or BDFIMMFB_01546.

Subsystem: Transport, Outer Membrane Porin